Cardiolipin Biosynthesis CL(i-13:0/a-13:0/i-24:0/i-14:0) (SMP0055576, PW056493)

Organism: Homo sapiens
Category: Metabolite Pathway / Disease

Summary
Cardiolipin (CL) is an important component of the inner mitochondrial membrane where it constitutes about 20% of the total lipid composition. It is essential for the optimal function of numerous enzymes that are involved in mitochondrial energy metabolism. (Wikipedia) Cardiolipin biosynthesis occurs mainly in the mitochondria, but there also exists an alternative synthesis route for CDP-diacylglycerol that takes place in the endoplasmic reticulum. This second route may supplement this pathway. All membrane-localized enzymes are coloured dark green in the image. First, dihydroxyacetone phosphate (or glycerone phosphate) from glycolysis is used by the cytosolic enzyme glycerol-3-phosphate dehydrogenase [NAD(+)] to synthesize sn-glycerol 3-phosphate. Second, the mitochondrial outer membrane enzyme glycerol-3-phosphate acyltransferase esterifies an acyl-group to the sn-1 position of sn-glycerol 3-phosphate to form 1-acyl-sn-glycerol 3-phosphate (lysophosphatidic acid or LPA). Third, the enzyme 1-acyl-sn-glycerol-3-phosphate acyltransferase converts LPA into phosphatidic acid (PA or 1,2-diacyl-sn-glycerol 3-phosphate) by esterifying an acyl-group to the sn-2 position of the glycerol backbone. PA is then transferred to the inner mitochondrial membrane to continue cardiolipin synthesis. Fourth, magnesium-dependent phosphatidate cytidylyltransferase catalyzes the conversion of PA into CDP-diacylglycerol. Fifth, CDP-diacylglycerol--glycerol-3-phosphate 3-phosphatidyltransferase synthesizes phosphatidylglycerophosphate (PGP). Sixth, phosphatidylglycerophosphatase and protein-tyrosine phosphatase dephosphorylates PGP to form phosphatidylglycerol (PG). Last, cardiolipin synthase catalyzes the synthesis of cardiolipin by transferring a phosphatidyl group from a second CDP-diacylglycerol to PG. It requires a divalent metal cation cofactor. Newly synthesized cardiolipins undergo remodeling, a process carried out by the enzyme tafazzin. A mutated tafazzin gene disrupts this post-synthetic remodeling and causes Barth syndrome (BTHS), an X-linked human disease (PMID: 16973164). BTHS patients seem to lack acyl specificity and consequently, many potential cardiolipin species can exist (PMID: 16226238).

Reactions and transport
1. NADH + Dihydroxyacetone phosphate + Hydrogen Ion => NAD + Glycerol 3-phosphate; catalyst: Glycerol-3-phosphate dehydrogenase [NAD(+)], cytoplasmic (GPD1)
2. Isotridecanoyl-CoA + Glycerol 3-phosphate => Coenzyme A + LPA(i-13:0/0:0); catalyst: Glycerol-3-phosphate acyltransferase 1, mitochondrial (GPAM)
3. Anteisotridecanoyl-CoA + LPA(i-13:0/0:0) => Coenzyme A + PA(i-13:0/a-13:0); catalyst: 1-acyl-sn-glycerol-3-phosphate acyltransferase epsilon (AGPAT5)
4. Cytidine triphosphate + PA(i-13:0/a-13:0) => CDP-DG(i-13:0/a-13:0) + Pyrophosphate; catalyst: Phosphatidate cytidylyltransferase 2 (CDS2); EC 2.7.7.41
5. CDP-DG(i-13:0/a-13:0) + Glycerol 3-phosphate => Cytidine monophosphate + PGP(i-13:0/a-13:0); catalyst: CDP-diacylglycerol--glycerol-3-phosphate 3-phosphatidyltransferase, mitochondrial (PGS1); EC 2.7.8.5
6. PGP(i-13:0/a-13:0) + Water => PG(i-13:0/a-13:0) + Phosphate; catalyst: Phosphatidylglycerophosphatase and protein-tyrosine phosphatase 1 (PTPMT1)
7. PG(i-13:0/a-13:0) + CDP-DG(i-24:0/i-14:0) => Cytidine monophosphate + CL(i-13:0/a-13:0/i-24:0/i-14:0); catalyst: Cardiolipin synthase (CRLS1)

Linked pathways
Glycolysis via Dihydroxyacetone phosphate

Proteins
Phosphatidate cytidylyltransferase 2 (CDS2, O95674); Cardiolipin synthase (CRLS1, Q9UJA2); CDP-diacylglycerol--glycerol-3-phosphate 3-phosphatidyltransferase, mitochondrial (PGS1, Q32NB8); Glycerol-3-phosphate acyltransferase 1, mitochondrial (GPAM, Q9HCL2); Glycerol-3-phosphate dehydrogenase [NAD(+)], cytoplasmic (GPD1, P21695); Phosphatidylglycerophosphatase and protein-tyrosine phosphatase 1 (PTPMT1, Q8WUK0); 1-acyl-sn-glycerol-3-phosphate acyltransferase epsilon (AGPAT5, Q9NUQ2)

Metabolites
Anteisotridecanoyl-CoA; CDP-DG(i-13:0/a-13:0); CDP-DG(i-24:0/i-14:0); CL(i-13:0/a-13:0/i-24:0/i-14:0); Coenzyme A; Cytidine monophosphate; Cytidine triphosphate; Dihydroxyacetone phosphate; Glycerol 3-phosphate; Hydrogen Ion; Isotridecanoyl-CoA; LPA(i-13:0/0:0); NAD; NADH; PA(i-13:0/a-13:0); PG(i-13:0/a-13:0); PGP(i-13:0/a-13:0); Phosphate; Pyrophosphate; Water

References
PMID 16678169, PMID 21173190, PMID 22409430, PMID 18238778, PMID 16460752, PMID 24549054, PMID 7772607, PMID 14702039, PMID 17974005